A KEGG organism pathway
Organism: Mycolicibacterium thermoresistibile (Prokaryotes > Bacteria > Actinomycetota > Mycolicibacterium) (part 1 of 2)
Projected from a reference pathway through KEGG orthologs, so not all of it need apply to this organism.

Reaction sequence 1:
1) Cob(II)yrinate a,c diamide => Adenosyl cobyrinate a,c diamide. 2 ATP + 2 Cob(II)yrinate a,c diamide + [Reduced NADPH---hemoprotein reductase] <=> 2 Triphosphate + 2 Adenosyl cobyrinate a,c diamide + [Oxidized NADPH---hemoprotein reductase] (R12184, EC 2.5.1.17). Catalysed by cob(I)alamin adenosyltransferase: 4412656_03165; cob(I)alamin adenosyltransferase: btuR (4412656_01685).
2) Adenosyl cobyrinate a,c diamide => Adenosyl cobyrinate hexaamide. Adenosyl cobyrinate a,c diamide + 4 L-Glutamine + 4 ATP + 4 H2O <=> Adenosyl cobyrinate hexaamide + 4 L-Glutamate + 4 Orthophosphate + 4 ADP (R05225, EC 6.3.5.10). Catalysed by adenosylcobyric acid synthase: cobQ (4412656_01674).
3) Adenosyl cobyrinate hexaamide => Adenosyl cobinamide. ATP + Adenosyl cobyrinate hexaamide + (R)-1-Aminopropan-2-ol <=> ADP + Orthophosphate + Adenosyl cobinamide (R07302, EC 6.3.1.10). Catalysed by adenosylcobinamide-phosphate synthase: 4412656_01795.
4) Adenosyl cobinamide => Adenosyl cobinamide phosphate. Adenosyl cobinamide + ATP <=> Adenosyl cobinamide phosphate + ADP (R05221, EC 2.7.1.156). Catalysed by adenosylcobinamide kinase / adenosylcobinamide-phosphate guanylyltransferase: cobU_1 (4412656_00541), cobU_2 (4412656_01831). Alternatively: Adenosyl cobinamide + GTP <=> Adenosyl cobinamide phosphate + GDP (R06558, EC 2.7.1.156). Catalysed by adenosylcobinamide kinase / adenosylcobinamide-phosphate guanylyltransferase: cobU_1, cobU_2.
  Alternative to steps 3-4: Adenosyl cobyrinate hexaamide => Adenosyl cobinamide phosphate. Adenosyl cobyrinate hexaamide + D-1-Aminopropan-2-ol O-phosphate + ATP <=> Adenosyl cobinamide phosphate + ADP + Orthophosphate (R06529, EC 6.3.1.10). Catalysed by adenosylcobinamide-phosphate synthase: 4412656_01795.
5) Adenosyl cobinamide phosphate => Adenosine-GDP-cobinamide. Adenosyl cobinamide phosphate + GTP <=> Adenosine-GDP-cobinamide + Diphosphate (R05222, EC 2.7.7.62). Catalysed by adenosylcobinamide kinase / adenosylcobinamide-phosphate guanylyltransferase: cobU_1, cobU_2.
6) New starting compound: Dimethylbenzimidazole => N1-(5-Phospho-alpha-D-ribosyl)-5,6-dimethylbenzimidazole. Nicotinate D-ribonucleotide + Dimethylbenzimidazole <=> Nicotinate + N1-(5-Phospho-alpha-D-ribosyl)-5,6-dimethylbenzimidazole + H+ (R04148, EC 2.4.2.21). Catalysed by nicotinate-nucleotide--dimethylbenzimidazole phosphoribosyltransferase: cobT (4412656_01830).
7) N1-(5-Phospho-alpha-D-ribosyl)-5,6-dimethylbenzimidazole => alpha-Ribazole. N1-(5-Phospho-alpha-D-ribosyl)-5,6-dimethylbenzimidazole + H2O <=> alpha-Ribazole + Orthophosphate (R04594, EC 3.1.3.73). Catalysed by ribonuclease H / adenosylcobalamin/alpha-ribazole phosphatase: 4412656_01801.
8) Adenosine-GDP-cobinamide + alpha-Ribazole => Cobamide coenzyme. Cobamide coenzyme + GMP <=> Adenosine-GDP-cobinamide + alpha-Ribazole (R05223, EC 2.7.8.26). Catalysed by adenosylcobinamide-GDP ribazoletransferase: 4412656_01829.

Reaction sequence 2:
1) L-Glutamyl-tRNA(Glu) => (S)-4-Amino-5-oxopentanoate. L-Glutamyl-tRNA(Glu) + NADPH + H+ <=> (S)-4-Amino-5-oxopentanoate + tRNA(Glu) + NADP+ (R04109, EC 1.2.1.70). Catalysed by glutamyl-tRNA reductase: hemA (4412656_00601).
2) (S)-4-Amino-5-oxopentanoate => 5-Aminolevulinate. 5-Aminolevulinate <=> (S)-4-Amino-5-oxopentanoate (R02272, EC 5.4.3.8). Catalysed by glutamate-1-semialdehyde 2,1-aminomutase: hemL (4412656_00617).
3) 5-Aminolevulinate => Porphobilinogen. 2 5-Aminolevulinate <=> Porphobilinogen + 2 H2O (R00036, EC 4.2.1.24). Catalysed by porphobilinogen synthase: hemB (4412656_00604).
4) Porphobilinogen => Hydroxymethylbilane. 4 Porphobilinogen + H2O <=> Hydroxymethylbilane + 4 Ammonia (R00084, EC 2.5.1.61). Catalysed by hydroxymethylbilane synthase: hemC (4412656_00602).
5) Hydroxymethylbilane => Uroporphyrinogen III. Hydroxymethylbilane <=> Uroporphyrinogen III + H2O (R03165, EC 4.2.1.75). Catalysed by uroporphyrinogen-III synthase: 4412656_02002; uroporphyrinogen III methyltransferase / synthase: cysG_1 (4412656_00603).
6) Uroporphyrinogen III => Coproporphyrinogen III. Uroporphyrinogen III <=> Coproporphyrinogen III + 4 CO2 (R03197, EC 4.1.1.37). Catalysed by uroporphyrinogen decarboxylase: hemE (4412656_02704).
7) Coproporphyrinogen III => Coproporphyrin III. Coproporphyrinogen III + 3 Oxygen <=> Coproporphyrin III + 3 Hydrogen peroxide (R04178, EC 1.3.3.15). Catalysed by protoporphyrinogen/coproporphyrinogen III oxidase: hemY (4412656_02703).
8) Coproporphyrin III => Fe-coproporphyrin III. Fe-coproporphyrin III + 2 H+ <=> Coproporphyrin III + Fe2+ (R11329, EC 4.99.1.9). Catalysed by protoporphyrin/coproporphyrin ferrochelatase: hemH (4412656_01969).
9) Fe-coproporphyrin III => Heme. Fe-coproporphyrin III + 2 Hydrogen peroxide <=> Heme + 2 CO2 + 4 H2O (R11522, EC 1.3.98.5). Catalysed by hydrogen peroxide-dependent heme synthase: 4412656_02702.

Reaction sequence 3:
1) L-Glutamyl-tRNA(Glu) => (S)-4-Amino-5-oxopentanoate. Reaction R04109 (hemA), as in step 1 of reaction sequence 2.
2) (S)-4-Amino-5-oxopentanoate => 5-Aminolevulinate. Reaction R02272 (hemL), as in step 2 of reaction sequence 2.
3) 5-Aminolevulinate => Porphobilinogen. Reaction R00036 (hemB), as in step 3 of reaction sequence 2.
4) Porphobilinogen => Hydroxymethylbilane. Reaction R00084 (hemC), as in step 4 of reaction sequence 2.
5) Hydroxymethylbilane => Uroporphyrinogen III. Reaction R03165 (4412656_02002, cysG_1), as in step 5 of reaction sequence 2.
6) Uroporphyrinogen III => Precorrin 2. 2 S-Adenosyl-L-methionine + Uroporphyrinogen III <=> 2 S-Adenosyl-L-homocysteine + Precorrin 2 (R03194, EC 2.1.1.107). Catalysed by uroporphyrin-III C-methyltransferase / precorrin-2 dehydrogenase / sirohydrochlorin ferrochelatase: cysG_2 (4412656_01687); uroporphyrinogen III methyltransferase / synthase: cysG_1.
7) Precorrin 2 => Sirohydrochlorin. Precorrin 2 + NAD+ <=> Sirohydrochlorin + NADH + H+ (R03947, EC 1.3.1.76). Catalysed by uroporphyrin-III C-methyltransferase / precorrin-2 dehydrogenase / sirohydrochlorin ferrochelatase: cysG_2.
8) Sirohydrochlorin => Siroheme. Siroheme + 2 H+ <=> Fe2+ + Sirohydrochlorin (R02864, EC 4.99.1.4). Catalysed by uroporphyrin-III C-methyltransferase / precorrin-2 dehydrogenase / sirohydrochlorin ferrochelatase: cysG_2.

Reaction sequence 4:
1) UMP <=> UDP. ATP + UMP <=> ADP + UDP (R00158, EC 2.7.4.22). Catalysed by uridylate kinase: pyrH (4412656_01641).
2) UDP <=> UTP. ATP + UDP <=> ADP + UTP (R00156, EC 2.7.4.6). Catalysed by nucleoside-diphosphate kinase: ndk (4412656_02860).
3) UTP => CTP. ATP + UTP + Ammonia <=> ADP + Orthophosphate + CTP (R00571, EC 6.3.4.2). Catalysed by CTP synthase: pyrG (4412656_02137). Alternatively: ATP + UTP + L-Glutamine + H2O <=> ADP + Orthophosphate + CTP + L-Glutamate (R00573, EC 6.3.4.2). Catalysed by CTP synthase: pyrG.
4) CTP <=> CDP. ATP + CDP <=> ADP + CTP (R00570, EC 2.7.4.6). Catalysed by nucleoside-diphosphate kinase: ndk.

Reaction sequence 5:
1) L-Aspartate => Iminoaspartate. L-Aspartate + Oxygen <=> Iminoaspartate + Hydrogen peroxide (R00481, EC 1.4.3.16). Catalysed by L-aspartate oxidase: nadB (4412656_02022).
2) Iminoaspartate => Quinolinate. Quinolinate + 2 H2O + Orthophosphate <=> Iminoaspartate + Glycerone phosphate (R04292, EC 2.5.1.72). Catalysed by quinolinate synthase: nadA (4412656_02021).
3) Quinolinate => Nicotinate D-ribonucleotide. Nicotinate D-ribonucleotide + Diphosphate + CO2 <=> Quinolinate + 5-Phospho-alpha-D-ribose 1-diphosphate (R03348, EC 2.4.2.19). Catalysed by nicotinate-nucleotide pyrophosphorylase (carboxylating): nadC (4412656_02023).
4) Nicotinate D-ribonucleotide => Deamino-NAD+. ATP + Nicotinate D-ribonucleotide <=> Diphosphate + Deamino-NAD+ (R03005, EC 2.7.7.18). Catalysed by nicotinate-nucleotide adenylyltransferase: nadD (4412656_02845).
5) Deamino-NAD+ => NAD+. ATP + Deamino-NAD+ + L-Glutamine + H2O <=> AMP + Diphosphate + NAD+ + L-Glutamate (R00257, EC 6.3.5.1). Catalysed by NAD+ synthase (glutamine-hydrolysing): nadE (4412656_02852).

Reaction sequence 6:
1) L-Valine <=> 3-Methyl-2-oxobutanoic acid. L-Valine + 2-Oxoglutarate <=> 3-Methyl-2-oxobutanoic acid + L-Glutamate (R01214, EC 2.6.1.42). Catalysed by branched-chain amino acid aminotransferase: ilvE (4412656_01828).
2) 3-Methyl-2-oxobutanoic acid => 2-Dehydropantoate. 5,10-Methylenetetrahydrofolate + 3-Methyl-2-oxobutanoic acid + H2O <=> Tetrahydrofolate + 2-Dehydropantoate (R01226, EC 2.1.2.11). Catalysed by 3-methyl-2-oxobutanoate hydroxymethyltransferase: panB (4412656_01807).
3) 2-Dehydropantoate => (R)-Pantoate. (R)-Pantoate + NADP+ <=> 2-Dehydropantoate + NADPH + H+ (R02472, EC 1.1.1.169). Catalysed by 2-dehydropantoate 2-reductase: 4412656_03791.
4) New starting compound: L-Aspartate => beta-Alanine. L-Aspartate <=> beta-Alanine + CO2 (R00489, EC 4.1.1.11). Catalysed by aspartate 1-decarboxylase: panD (4412656_04135).
5) (R)-Pantoate + beta-Alanine => Pantothenate. ATP + (R)-Pantoate + beta-Alanine <=> AMP + Diphosphate + Pantothenate (R02473, EC 6.3.2.1). Catalysed by pantoate--beta-alanine ligase: panC (4412656_04136).

Reaction sequence 7:
1) Pantothenate => D-4'-Phosphopantothenate. ATP + Pantothenate <=> ADP + D-4'-Phosphopantothenate (R03018, EC 2.7.1.33). Catalysed by type I pantothenate kinase: coaA_2 (4412656_03569); type III pantothenate kinase: coaX (4412656_04134).
2) D-4'-Phosphopantothenate => (R)-4'-Phosphopantothenoyl-L-cysteine. CTP + D-4'-Phosphopantothenate + L-Cysteine <=> CMP + Diphosphate + (R)-4'-Phosphopantothenoyl-L-cysteine (R04231, EC 6.3.2.5). Catalysed by phosphopantothenoylcysteine decarboxylase / phosphopantothenate---cysteine ligase: coaBC (4412656_02572).
3) (R)-4'-Phosphopantothenoyl-L-cysteine => Pantetheine 4'-phosphate. (R)-4'-Phosphopantothenoyl-L-cysteine <=> Pantetheine 4'-phosphate + CO2 (R03269, EC 4.1.1.36). Catalysed by phosphopantothenoylcysteine decarboxylase / phosphopantothenate---cysteine ligase: coaBC.
4) Pantetheine 4'-phosphate => Dephospho-CoA. ATP + Pantetheine 4'-phosphate <=> Diphosphate + Dephospho-CoA (R03035, EC 2.7.7.3). Catalysed by pantetheine-phosphate adenylyltransferase: coaD (4412656_01582).
5) Dephospho-CoA => CoA. ATP + Dephospho-CoA <=> ADP + CoA (R00130, EC 2.7.1.24). Catalysed by dephospho-CoA kinase: coaE (4412656_02072).

Reaction sequence 8:
1) Pimeloyl-[acyl-carrier protein] => 8-Amino-7-oxononanoate. Pimeloyl-[acyl-carrier protein] + L-Alanine <=> 8-Amino-7-oxononanoate + Acyl-carrier protein + CO2 (R10124, EC 2.3.1.47). Catalysed by 8-amino-7-oxononanoate synthase: bioF (4412656_02012).
2) New starting compound: Pimeloyl-CoA => 8-Amino-7-oxononanoate. Pimeloyl-CoA + L-Alanine <=> 8-Amino-7-oxononanoate + CoA + CO2 (R03210, EC 2.3.1.47). Catalysed by 8-amino-7-oxononanoate synthase: bioF.
3) 8-Amino-7-oxononanoate => 7,8-Diaminononanoate. S-Adenosyl-L-methionine + 8-Amino-7-oxononanoate <=> S-Adenosyl-4-methylthio-2-oxobutanoate + 7,8-Diaminononanoate (R03231, EC 2.6.1.62). Catalysed by adenosylmethionine---8-amino-7-oxononanoate aminotransferase: bioA (4412656_02011).
4) 7,8-Diaminononanoate => Dethiobiotin. ATP + 7,8-Diaminononanoate + CO2 <=> ADP + Orthophosphate + Dethiobiotin (R03182, EC 6.3.3.3). Catalysed by dethiobiotin synthetase: bioD (4412656_02013).
5) Dethiobiotin => Biotin. Dethiobiotin + Sulfur donor + 2 S-Adenosyl-L-methionine + 2 e- + 2 H+ <=> Biotin + 2 L-Methionine + 2 5'-Deoxyadenosine (R01078, EC 2.8.1.6). Catalysed by biotin synthase: bioB (4412656_02016).

Reaction sequence 9:
1) IMP => N6-(1,2-Dicarboxyethyl)-AMP. GTP + IMP + L-Aspartate <=> GDP + Orthophosphate + N6-(1,2-Dicarboxyethyl)-AMP (R01135, EC 6.3.4.4). Catalysed by adenylosuccinate synthase: purA (4412656_00464).
2) N6-(1,2-Dicarboxyethyl)-AMP => AMP. N6-(1,2-Dicarboxyethyl)-AMP <=> Fumarate + AMP (R01083, EC 4.3.2.2). Catalysed by adenylosuccinate lyase: purB (4412656_03972).
3) AMP => ADP. ATP + AMP <=> 2 ADP (R00127, EC 2.7.4.3). Catalysed by adenylate kinase: adk (4412656_00985).
4) ADP => ATP. ATP + NDP <=> ADP + Nucleoside triphosphate (R00331, EC 2.7.4.6). Catalysed by nucleoside-diphosphate kinase: ndk.

Reaction sequence 10:
1) Octanoyl-[acp] => [Lipoyl-carrier protein E2]-N6-octanoyl-L-lysine. Octanoyl-[acp] + Lipoyl-carrier protein E2 <=> [Lipoyl-carrier protein E2]-N6-octanoyl-L-lysine + Acyl-carrier protein (R12427, EC 2.3.1.181). Catalysed by lipoyl(octanoyl) transferase: lipB (4412656_01821).
2) [Lipoyl-carrier protein E2]-N6-octanoyl-L-lysine => Enzyme N6-(dihydrolipoyl)lysine. [Lipoyl-carrier protein E2]-N6-octanoyl-L-lysine + [Fe-S] cluster scaffold protein carrying a [4Fe-4S]2+ cluster + 2 S-Adenosyl-L-methionine + 2 Reduced [2Fe-2S] ferredoxin + 8 H+ <=> Enzyme N6-(dihydrolipoyl)lysine + [Fe-S] cluster scaffold protein + 2 Hydrogen sulfide + 4 Fe2+ + 2 L-Methionine + 2 5'-Deoxyadenosine + 2 Oxidized [2Fe-2S] ferredoxin (R12423, EC 2.8.1.8). Catalysed by lipoyl synthase: lipA (4412656_01820).
3) From the substrate of step 1: Octanoyl-[acp] => [Glycine cleavage system H]-N6-octanoyl-L-lysine. Octanoyl-[acp] + Glycine cleavage system H <=> [Glycine cleavage system H]-N6-octanoyl-L-lysine + Acyl-carrier protein (R12428, EC 2.3.1.181). Catalysed by lipoyl(octanoyl) transferase: lipB.
4) [Glycine cleavage system H]-N6-octanoyl-L-lysine => Dihydrolipoylprotein. [Glycine cleavage system H]-N6-octanoyl-L-lysine + [Fe-S] cluster scaffold protein carrying a [4Fe-4S]2+ cluster + 2 S-Adenosyl-L-methionine + 2 Reduced [2Fe-2S] ferredoxin + 8 H+ <=> Dihydrolipoylprotein + [Fe-S] cluster scaffold protein + 2 Hydrogen sulfide + 4 Fe2+ + 2 L-Methionine + 2 5'-Deoxyadenosine + 2 Oxidized [2Fe-2S] ferredoxin (R12424, EC 2.8.1.8). Catalysed by lipoyl synthase: lipA.

Reaction sequence 11:
1) Uroporphyrinogen III => Precorrin 2. Reaction R03194 (cysG_2, cysG_1), as in step 6 of reaction sequence 3.
2) Precorrin 2 => Precorrin 3A. S-Adenosyl-L-methionine + Precorrin 2 <=> S-Adenosyl-L-homocysteine + Precorrin 3A + H+ (R03948, EC 2.1.1.130). Catalysed by precorrin-2 C20-methyltransferase / precorrin-3B C17-methyltransferase: cobI_1 (4412656_01957).
3) Precorrin 3A => Precorrin 3B. Precorrin 3A + Oxygen + NADH + H+ <=> Precorrin 3B + NAD+ + H2O (R05217, EC 1.14.13.83). Catalysed by precorrin-3B synthase: 4412656_01959.
4) Precorrin 3B => Precorrin 4. S-Adenosyl-L-methionine + Precorrin 3B <=> S-Adenosyl-L-homocysteine + Precorrin 4 (R05180, EC 2.1.1.131). Catalysed by precorrin-2 C20-methyltransferase / precorrin-3B C17-methyltransferase: cobI_1.
5) Precorrin 4 => Precorrin 5. S-Adenosyl-L-methionine + Precorrin 4 <=> S-Adenosyl-L-homocysteine + Precorrin 5 (R05181, EC 2.1.1.133). Catalysed by precorrin-4/cobalt-precorrin-4 C11-methyltransferase: cobM (4412656_01953).
6) Precorrin 5 => Precorrin 6X. Precorrin 6X + Acetate + S-Adenosyl-L-homocysteine <=> Precorrin 5 + S-Adenosyl-L-methionine + H2O (R05219, EC 2.1.1.152). Catalysed by precorrin-6A synthase: cobI_2 (4412656_03793).
7) Precorrin 6X => Precorrin 6Y. Precorrin 6Y + NADP+ <=> Precorrin 6X + NADPH + H+ (R05150, EC 1.3.1.54). Catalysed by precorrin-6A/cobalt-precorrin-6A reductase: cobK (4412656_01954).
8) Precorrin 6Y => Precorrin 8X. 2 S-Adenosyl-L-methionine + Precorrin 6Y <=> 2 S-Adenosyl-L-homocysteine + Precorrin 8X + CO2 (R05149, EC 2.1.1.132). Catalysed by precorrin-6B C5,15-methyltransferase / cobalt-precorrin-6B C5,C15-methyltransferase: cobL (4412656_01952).
9) Precorrin 8X <=> Hydrogenobyrinate (R05177, EC 5.4.99.61). Catalysed by precorrin-8X/cobalt-precorrin-8 methylmutase: cobH (4412656_01958).
10) Hydrogenobyrinate => Hydrogenobyrinate a,c diamide. Hydrogenobyrinate + 2 L-Glutamine + 2 ATP + 2 H2O <=> Hydrogenobyrinate a,c diamide + 2 Orthophosphate + 2 L-Glutamate + 2 ADP (R05224, EC 6.3.5.9). Catalysed by cobyrinic acid a,c-diamide synthase: cobB_1 (4412656_01686).
11) Hydrogenobyrinate a,c diamide => Cob(II)yrinate a,c diamide. Hydrogenobyrinate a,c diamide + Cobalt ion + ATP + H2O <=> Cob(II)yrinate a,c diamide + Orthophosphate + ADP + H+ (R05227, EC 6.6.1.2). Catalysed by cobaltochelatase CobN: cobN (4412656_01961).

Reaction sequence 12 (genes listed for only part of it):
1) L-Glutamate => L-Glutamyl-tRNA(Glu). tRNA(Glu) + L-Glutamate + ATP <=> L-Glutamyl-tRNA(Glu) + Diphosphate + AMP (R05578, EC 6.1.1.17). Catalysed by glutamyl-tRNA synthetase: gltX (4412656_01555), gluQ (4412656_04341).
2) L-Glutamyl-tRNA(Glu) => (S)-4-Amino-5-oxopentanoate. Reaction R04109 (hemA), as in step 1 of reaction sequence 2.
3) (S)-4-Amino-5-oxopentanoate => 5-Aminolevulinate. Reaction R02272 (hemL), as in step 2 of reaction sequence 2.
4) 5-Aminolevulinate => Porphobilinogen. Reaction R00036 (hemB), as in step 3 of reaction sequence 2.
5) Porphobilinogen => Hydroxymethylbilane. Reaction R00084 (hemC), as in step 4 of reaction sequence 2.
6) Hydroxymethylbilane => Uroporphyrinogen III. Reaction R03165 (4412656_02002, cysG_1), as in step 5 of reaction sequence 2.
7) Uroporphyrinogen III => Coproporphyrinogen III. Reaction R03197 (hemE), as in step 6 of reaction sequence 2.
8) Coproporphyrinogen III => Protoporphyrinogen IX. Reaction R03220 or R06895. No gene is listed for this step.
9) Protoporphyrinogen IX => Protoporphyrin. Protoporphyrinogen IX + 3 Oxygen <=> Protoporphyrin + 3 Hydrogen peroxide (R03222, EC 1.3.3.4). Catalysed by protoporphyrinogen/coproporphyrinogen III oxidase: hemY.
10) Protoporphyrin => Heme. Protoporphyrin + Fe2+ <=> Heme + 2 H+ (R00310, EC 4.98.1.1). Catalysed by protoporphyrin/coproporphyrin ferrochelatase: hemH.

Reaction sequence 13 (genes listed for only part of it):
1) GTP => 2,5-Diamino-6-(5-phospho-D-ribosylamino)pyrimidin-4(3H)-one. GTP + 4 H2O <=> Formate + 2,5-Diamino-6-(5-phospho-D-ribosylamino)pyrimidin-4(3H)-one + 2 Orthophosphate (R00425, EC 3.5.4.25). Catalysed by 3,4-dihydroxy 2-butanone 4-phosphate synthase / GTP cyclohydrolase II: ribBA_2 (4412656_02558), ribA (4412656_02909).
2) 2,5-Diamino-6-(5-phospho-D-ribosylamino)pyrimidin-4(3H)-one => 5-Amino-6-(5'-phosphoribosylamino)uracil. 2,5-Diamino-6-(5-phospho-D-ribosylamino)pyrimidin-4(3H)-one + H2O <=> 5-Amino-6-(5'-phosphoribosylamino)uracil + Ammonia (R03459, EC 3.5.4.26). Catalysed by diaminohydroxyphosphoribosylaminopyrimidine deaminase / 5-amino-6-(5-phosphoribosylamino)uracil reductase: ribD_1 (4412656_02564).
3) 5-Amino-6-(5'-phosphoribosylamino)uracil => 5-Amino-6-(5'-phospho-D-ribitylamino)uracil. 5-Amino-6-(5'-phospho-D-ribitylamino)uracil + NADP+ <=> 5-Amino-6-(5'-phosphoribosylamino)uracil + NADPH + H+ (R03458, EC 1.1.1.193). Catalysed by diaminohydroxyphosphoribosylaminopyrimidine deaminase / 5-amino-6-(5-phosphoribosylamino)uracil reductase: ribD_1.
4) 5-Amino-6-(5'-phospho-D-ribitylamino)uracil => 5-Amino-6-(1-D-ribitylamino)uracil. Reaction R07280. No gene is listed for this step.
5) New starting compound: D-Ribulose 5-phosphate => L-3,4-Dihydroxybutan-2-one 4-phosphate. D-Ribulose 5-phosphate <=> L-3,4-Dihydroxybutan-2-one 4-phosphate + Formate (R07281, EC 4.1.99.12). Catalysed by 3,4-dihydroxy 2-butanone 4-phosphate synthase: ribBA_1 (4412656_01066); 3,4-dihydroxy 2-butanone 4-phosphate synthase / GTP cyclohydrolase II: ribBA_2, ribA.
6) 5-Amino-6-(1-D-ribitylamino)uracil + L-3,4-Dihydroxybutan-2-one 4-phosphate => 6,7-Dimethyl-8-(D-ribityl)lumazine. 5-Amino-6-(1-D-ribitylamino)uracil + L-3,4-Dihydroxybutan-2-one 4-phosphate <=> 6,7-Dimethyl-8-(D-ribityl)lumazine + 2 H2O + Orthophosphate (R04457, EC 2.5.1.78). Catalysed by 6,7-dimethyl-8-ribityllumazine synthase: ribH (4412656_02557).
7) 6,7-Dimethyl-8-(D-ribityl)lumazine => Riboflavin. 2 6,7-Dimethyl-8-(D-ribityl)lumazine <=> Riboflavin + 5-Amino-6-(1-D-ribitylamino)uracil (R00066, EC 2.5.1.9). Catalysed by riboflavin synthase: ribE (4412656_02559).
8) Riboflavin => FMN. ATP + Riboflavin <=> ADP + FMN (R00549, EC 2.7.1.26). Catalysed by riboflavin kinase / FMN adenylyltransferase: ribF (4412656_01712).
9) FMN => FAD. ATP + FMN <=> Diphosphate + FAD (R00161, EC 2.7.7.2). Catalysed by riboflavin kinase / FMN adenylyltransferase: ribF.

Reaction sequence 14 (genes listed for only part of it):
1) Chorismate <=> Isochorismate. Reaction R01717. No gene is listed for this step.
2) Isochorismate => 2-Succinyl-5-enolpyruvyl-6-hydroxy-3-cyclohexene-1-carboxylate. Isochorismate + 2-Oxoglutarate <=> 2-Succinyl-5-enolpyruvyl-6-hydroxy-3-cyclohexene-1-carboxylate + CO2 (R08165, EC 2.2.1.9). Catalysed by 2-succinyl-5-enolpyruvyl-6-hydroxy-3-cyclohexene-1-carboxylate synthase: menD (4412656_00672).
3) 2-Succinyl-5-enolpyruvyl-6-hydroxy-3-cyclohexene-1-carboxylate => (1R,6R)-6-Hydroxy-2-succinylcyclohexa-2,4-diene-1-carboxylate. Reaction R08166. No gene is listed for this step.

The pathway described above: Biosynthesis of cofactors - Mycolicibacterium thermoresistibile
KEGG pathway mthn01240
Class: Pathway map
